Beta-alanine metabolism in Bacillus mycoides VD078
Subsystem of AGORA2 Bacillus mycoides VD078, a genome-scale metabolic model of Bacillus mycoides VD078, version 2.01. It holds 9 reactions and 23 genes.

- 3-hydroxypropanoyl-CoA(4-) + Water → 3-hydroxypropionate + Coenzyme A + proton in the cytosol. 3-Hydroxyisobutyryl-Coenzyme A Hydrolase (EC 3.1.2.4), encoded by III_RS15545 or WP_002168444.1.
- 4-Aminobutanal + Water + Nicotinamide adenine dinucleotide → 4-Aminobutanoate + 2 proton + Nicotinamide adenine dinucleotide - reduced in the cytosol. Aminobutyraldehyde Dehydrogenase (EC 1.2.1.-, 1.2.1.19, 1.2.1.3), encoded by (III_RS10195 or WP_002085816.1 or WP_002168857.1 or III_RS09805 or III_RS20150) or (III_RS15160 or WP_002168402.1 or WP_002014577.1 or III_RS08525).
- 4-Aminobutanal + Water + Nicotinamide adenine dinucleotide phosphate ⇌ 4-Aminobutanoate + 2 proton + Nicotinamide adenine dinucleotide phosphate - reduced in the cytosol. 4-Aminobutyraldehyde:nad[c]+ oxidoreductase (EC 1.2.1.3), encoded by III_RS20150 or III_RS09805 or WP_002168857.1 or WP_002085816.1 or III_RS10195.
- L-aspartate + proton → beta-alanine + Carbon dioxide in the cytosol. Aspartate 1-Decarboxylase (EC 4.1.1.11, 4.1.1.15), encoded by 1053227.3.3903.peg.
- beta-alanine + Pyruvate ⇌ L-alanine + 3-oxopropanoate in the cytosol. B-alanine-pyruvate aminotransferase (EC 2.6.1.18), encoded by WP_002168469.1 or WP_002167373.1.
- beta-Alanopine + Water + Nicotinamide adenine dinucleotide ⇌ beta-alanine + proton + Nicotinamide adenine dinucleotide - reduced + Pyruvate in the cytosol. N-(D-1-carboxyethyl)-beta-alanine:NAD+ oxidoreductase(beta-alanine-forming), encoded by III_RS15990 or WP_000637202.1 or III_RS23185.
- Water + N-Acetyl-beta-alanine ⇌ Acetate + beta-alanine in the cytosol. N-Acetyl-beta-alanine amidohydrolase, encoded by III_RS07245 or WP_002088433.1.
- beta-Alanyl-CoA ⇌ proton + Ammonium + acryloyl-CoA(4-) in the cytosol. beta-Alanyl-CoA cmmonia-lyase, encoded by WP_002167853.1 or WP_002143374.1 or III_RS04515 or III_RS09830.
- beta-Aminopropion aldehyde + Water + Nicotinamide adenine dinucleotide → beta-alanine + 2 proton + Nicotinamide adenine dinucleotide - reduced in the cytosol. Beta-Aminopropion Aldehyde:NAD+ Oxidoreductase, encoded by WP_002168857.1 or III_RS09805 or III_RS20150 or III_RS10195 or WP_002085816.1.